# Metabolic pathways - Streptantibioticus cattleyicolor NRRL 8057 = DSM 46488 (part 8 of 9)
KEGG pathway scy01100
Organism: Streptantibioticus cattleyicolor NRRL 8057 = DSM 46488 (Prokaryotes > Bacteria > Actinomycetota > Streptantibioticus)
The steps and any description are KEGG's general ones. This genome's genes are matched to them by orthology.

## Further reactions
- alpha,alpha-Trehalose <=> D-Glucose. alpha,alpha-Trehalose + H2O <=> 2 D-Glucose (R00010, EC 3.2.1.28). Catalysed by alpha,alpha-trehalase: SCATT_p10630.
- UDP-glucose <=> alpha,alpha'-Trehalose 6-phosphate. UDP-glucose + alpha-D-Glucose 6-phosphate <=> UDP + alpha,alpha'-Trehalose 6-phosphate (R02737, EC 2.4.1.15). Catalysed by trehalose 6-phosphate synthase: SCATT_24360.
- alpha,alpha'-Trehalose 6-phosphate <=> alpha,alpha-Trehalose. alpha,alpha'-Trehalose 6-phosphate + H2O <=> alpha,alpha-Trehalose + Orthophosphate (R02778, EC 3.1.3.12). Catalysed by trehalose 6-phosphate phosphatase: SCATT_24370.
- Cellulose <=> Cellobiose. Cellulose + H2O <=> Cellulose + Cellobiose (R02886, EC 3.2.1.91). Catalysed by cellulose 1,4-beta-cellobiosidase: SCATT_00750.
- Cellobiose <=> D-Glucose. Cellobiose + H2O <=> 2 D-Glucose (R00306, EC 3.2.1.21). Catalysed by beta-glucosidase: SCATT_01040; beta-glucosidase: SCATT_00690, SCATT_47590.
- Cellulose <=> Cellodextrin. Cellulose + H2O <=> Cellulose + Cellodextrin (R11307, EC 3.2.1.4). Catalysed by endoglucanase: SCATT_p16620.
- Cellodextrin <=> Cellobiose. Cellodextrin + (n-2) H2O <=> (n-2) D-Glucose + Cellobiose (R02887, EC 3.2.1.21). Catalysed by beta-glucosidase: SCATT_01040; beta-glucosidase: SCATT_00690, SCATT_47590.
- Cellodextrin <=> Cellobiose (R11308, EC 3.2.1.4, 3.2.1.91). Catalysed by endoglucanase: SCATT_p16620; cellulose 1,4-beta-cellobiosidase: SCATT_00750.
- beta-D-Glucoside <=> D-Glucose. beta-D-Glucoside + H2O <=> D-Glucose + ROH (R03527, EC 3.2.1.21). Catalysed by beta-glucosidase: SCATT_01040; beta-glucosidase: SCATT_00690, SCATT_47590.
- D-Glucuronolactone <=> D-Glucarate. D-Glucuronolactone + NAD+ + 2 H2O <=> D-Glucarate + NADH + H+ (R02957, EC 1.2.1.3). Catalysed by aldehyde dehydrogenase (NAD+): SCATT_09150, SCATT_14190, SCATT_37930, SCATT_54090, SCATT_p02470, SCATT_p10990.
- D-Glucarate <=> 5-Dehydro-4-deoxy-D-glucarate. D-Glucarate <=> 5-Dehydro-4-deoxy-D-glucarate + H2O (R02752, EC 4.2.1.40). Catalysed by glucarate dehydratase: SCATT_08940.
- 5-Dehydro-4-deoxy-D-glucarate <=> 2,5-Dioxopentanoate. 5-Dehydro-4-deoxy-D-glucarate <=> 2,5-Dioxopentanoate + H2O + CO2 (R02279, EC 4.2.1.41). Catalysed by 5-dehydro-4-deoxyglucarate dehydratase: SCATT_10690.
- D-Glucarate <=> 2-Dehydro-3-deoxy-D-glucarate. D-Glucarate <=> 2-Dehydro-3-deoxy-D-glucarate + H2O (R08056, EC 4.2.1.40). Catalysed by glucarate dehydratase: SCATT_08940.
- L-Arabinose <=> L-Ribulose (R01761, EC 5.3.1.4). Catalysed by L-arabinose isomerase: SCATT_p05780.
- O-Succinyl-L-homoserine <=> 2-Oxobutanoate. O-Succinyl-L-homoserine + H2O <=> 2-Oxobutanoate + Succinate + Ammonia (R00999, EC 2.5.1.48). Catalysed by cystathionine gamma-synthase: SCATT_38260.
- O-Succinyl-L-homoserine <=> L-Homocysteine. O-Succinyl-L-homoserine + Hydrogen sulfide <=> L-Homocysteine + Succinate (R01288, EC 2.5.1.48). Catalysed by cystathionine gamma-synthase: SCATT_38260.
- Indole-3-acetaldehyde <=> Indole-3-acetate. Indole-3-acetaldehyde + NAD+ + H2O <=> Indole-3-acetate + NADH + H+ (R02678, EC 1.2.1.3). Catalysed by aldehyde dehydrogenase (NAD+): SCATT_09150, SCATT_14190, SCATT_37930, SCATT_54090, SCATT_p02470, SCATT_p10990.
- (Indol-3-yl)acetamide <=> Indole-3-acetate. (Indol-3-yl)acetamide + H2O <=> Indole-3-acetate + Ammonia (R03096, EC 3.5.1.4). Catalysed by amidase: SCATT_01780, SCATT_35730, SCATT_54730, SCATT_p12140, SCATT_p14010.
- 3,4-Dihydroxyphenylacetaldehyde <=> 3,4-Dihydroxyphenylacetate. 3,4-Dihydroxyphenylacetaldehyde + NAD+ + H2O <=> 3,4-Dihydroxyphenylacetate + NADH + H+ (R03300, EC 1.2.1.39). Catalysed by phenylacetaldehyde dehydrogenase: SCATT_23560.
- L-Formylkynurenine <=> Formylanthranilate. L-Formylkynurenine + H2O <=> Formylanthranilate + L-Alanine (R03936, EC 3.7.1.3). Catalysed by kynureninase: SCATT_33190.
- Anthranilate <=> L-Kynurenine. L-Kynurenine + H2O <=> Anthranilate + L-Alanine (R00987, EC 3.7.1.3). Catalysed by kynureninase: SCATT_33190.
- 3-Hydroxyanthranilate <=> Cinnavalininate. 2 3-Hydroxyanthranilate + 4 Oxygen <=> Cinnavalininate + 2 Superoxide + 2 Hydrogen peroxide + 2 H+ (R02670, EC 1.11.1.21, 1.11.1.6). Catalysed by catalase: SCATT_02800, SCATT_40610, SCATT_47640; catalase-peroxidase: SCATT_p13140.
- Nicotinate D-ribonucleotide <=> Nicotinate. Nicotinate D-ribonucleotide + Diphosphate + ADP + Orthophosphate <=> Nicotinate + 5-Phospho-alpha-D-ribose 1-diphosphate + ATP + H2O + H+ (R01724, EC 6.3.4.21). Catalysed by nicotinate phosphoribosyltransferase: SCATT_19390.
- Nicotinate <=> Nicotinamide. Nicotinamide + H2O <=> Nicotinate + Ammonia (R01268, EC 3.5.1.19). Catalysed by nicotinamidase/pyrazinamidase: SCATT_19400.
- Nicotinate D-ribonucleotide <=> Deamino-NAD+. Deamino-NAD+ + H2O <=> AMP + Nicotinate D-ribonucleotide (R03004, EC 3.6.1.22). Catalysed by NAD+ diphosphatase: SCATT_40350.
- Nicotinate D-ribonucleotide <=> Nicotinate D-ribonucleoside. Nicotinate D-ribonucleotide + H2O <=> Nicotinate D-ribonucleoside + Orthophosphate (R03346, EC 3.1.3.5). Catalysed by 5'-nucleotidase: SCATT_18960.
- Nicotinate D-ribonucleoside <=> Nicotinate. Nicotinate D-ribonucleoside + Orthophosphate <=> Nicotinate + alpha-D-Ribose 1-phosphate + H+ (R02295, EC 2.4.2.1). Catalysed by purine-nucleoside phosphorylase: SCATT_37960.
- NAD+ <=> NADP+. ATP + NAD+ <=> ADP + NADP+ (R00104, EC 2.7.1.23). Catalysed by NAD+ kinase: SCATT_09770.
- dGDP <=> dGTP. dGTP + Pyruvate <=> dGDP + Phosphoenolpyruvate (R01858, EC 2.7.1.40). Catalysed by pyruvate kinase: SCATT_11370, SCATT_42310.
- dGDP <=> dGMP. ATP + dGMP <=> ADP + dGDP (R02090, EC 2.7.4.8). Catalysed by guanylate kinase: SCATT_53430.
- dCDP <=> dCMP. ATP + dCMP <=> ADP + dCDP (R01665, EC 2.7.4.25). Catalysed by CMP/dCMP kinase: SCATT_09610.
- Links Enzyme N6-(lipoyl)lysine + 4-Methyl-2-oxopentanoate and [Dihydrolipoyllysine-residue (2-methylpropanoyl)transferase] S-(3-methylbutanoyl)dihydrolipoyllysine. 4-Methyl-2-oxopentanoate + Enzyme N6-(lipoyl)lysine <=> [Dihydrolipoyllysine-residue (2-methylpropanoyl)transferase] S-(3-methylbutanoyl)dihydrolipoyllysine + CO2 (R01702, EC 1.2.4.4). Catalysed by 2-oxoisovalerate dehydrogenase E1 component subunit alpha: SCATT_30390, SCATT_30510; 2-oxoisovalerate dehydrogenase E1 component subunit beta: SCATT_30380, SCATT_30500.
- L-Alanine <=> Pyruvate. L-Alanine + NAD+ + H2O <=> Pyruvate + Ammonia + NADH + H+ (R00396, EC 1.4.1.1). Catalysed by alanine dehydrogenase: SCATT_09690.
- L-Alanine <=> D-Alanine (R00401, EC 5.1.1.1). Catalysed by alanine racemase: SCATT_36270.
- Formate <=> CO2. Formate + NAD+ <=> H+ + CO2 + NADH (R00519, EC 1.17.1.9). Catalysed by formate dehydrogenase major subunit: SCATT_54510; formate dehydrogenase iron-sulfur subunit: SCATT_54530.
- L-Citrulline <=> L-Arginine. L-Arginine + H2O <=> L-Citrulline + Ammonia (R00552, EC 3.5.3.6). Catalysed by arginine deiminase: SCATT_46570.
- 4-Guanidinobutanamide <=> 4-Guanidinobutanoate. 4-Guanidinobutanamide + H2O <=> 4-Guanidinobutanoate + Ammonia (R03180, EC 3.5.1.4). Catalysed by amidase: SCATT_01780, SCATT_35730, SCATT_54730, SCATT_p12140, SCATT_p14010.
- D-Arginine <=> 5-Guanidino-2-oxopentanoate. D-Arginine + H2O + Oxygen <=> 5-Guanidino-2-oxopentanoate + Ammonia + Hydrogen peroxide (R02923, EC 1.4.3.3). Catalysed by D-amino-acid oxidase: SCATT_28970, SCATT_41430, SCATT_p14710.
- Indole <=> L-Tryptophan. L-Serine + Indole <=> L-Tryptophan + H2O (R00674, EC 4.2.1.20). Catalysed by tryptophan synthase alpha chain: SCATT_11540; tryptophan synthase beta chain: SCATT_11550.
- Pyridoxal phosphate <=> Pyridoxamine phosphate. Pyridoxamine phosphate + H2O + Oxygen <=> Pyridoxal phosphate + Ammonia + Hydrogen peroxide (R00277, EC 1.4.3.5). Catalysed by pyridoxamine 5'-phosphate oxidase: SCATT_07060, SCATT_23830.
- D-Gluconic acid <=> 6-Phospho-D-gluconate. ATP + D-Gluconic acid <=> ADP + 6-Phospho-D-gluconate (R01737, EC 2.7.1.12). Catalysed by gluconokinase: SCATT_08910.
- O-Phospho-L-serine <=> L-Cysteine. O-Phospho-L-serine + Hydrogen sulfide <=> L-Cysteine + Orthophosphate (R07274, EC 2.5.1.47). Catalysed by cysteine synthase: SCATT_07880, SCATT_52110.
- Tryptamine <=> Indole-3-acetaldehyde. Tryptamine + H2O + Oxygen <=> Indole-3-acetaldehyde + Ammonia + Hydrogen peroxide (R02173, EC 1.4.3.4). Catalysed by monoamine oxidase: SCATT_p06130, SCATT_p08470.
- 3-Hydroxy-9,10-secoandrosta-1,3,5(10)-triene-9,17-dione <=> 3,4-Dihydroxy-9,10-secoandrosta-1,3,5(10)-triene-9,17-dione. 3-Hydroxy-9,10-secoandrosta-1,3,5(10)-triene-9,17-dione + Reduced FMN + Oxygen <=> 3,4-Dihydroxy-9,10-secoandrosta-1,3,5(10)-triene-9,17-dione + FMN + H2O (R09819, EC 1.14.14.12). Catalysed by 3-hydroxy-9,10-secoandrosta-1,3,5(10)-triene-9,17-dione monooxygenase reductase component: SCATT_23520.
- 3-[(3aS,4S,7aS)-7a-Methyl-1,5-dioxo-octahydro-1H-inden-4-yl]propanoate <=> 3-[(3aS,4S,7aS)-7a-Methyl-1,5-dioxo-octahydro-1H-inden-4-yl]propanoyl-CoA. ATP + 3-[(3aS,4S,7aS)-7a-Methyl-1,5-dioxo-octahydro-1H-inden-4-yl]propanoate + CoA <=> AMP + Diphosphate + 3-[(3aS,4S,7aS)-7a-Methyl-1,5-dioxo-octahydro-1H-inden-4-yl]propanoyl-CoA (R10769, EC 6.2.1.41). Catalysed by HIP---CoA ligase: SCATT_23360.
- Thymine <=> Thymidine. Thymidine + Orthophosphate <=> Thymine + 2-Deoxy-D-ribose 1-phosphate (R01570, EC 2.4.2.4). Catalysed by thymidine phosphorylase: SCATT_37740.
- Thymidine <=> dTMP. ATP + Thymidine <=> ADP + dTMP (R01567, EC 2.7.1.21). Catalysed by thymidine kinase: SCATT_46130.
- dTTP <=> dTMP. dTTP + H2O <=> dTMP + Diphosphate (R11323, EC 3.6.1.-). Catalysed by nucleoside triphosphate pyrophosphatase: SCATT_38070.
- Thymidine <=> dTMP. dTMP + H2O <=> Thymidine + Orthophosphate (R01569, EC 3.1.3.5). Catalysed by 5'-nucleotidase: SCATT_18960.
- 7,8-Diaminononanoate <=> 8-Amino-7-(carboxyamino)nonanoate. 7,8-Diaminononanoate + CO2 <=> 8-Amino-7-(carboxyamino)nonanoate (R12933, EC 6.3.3.3). Catalysed by dethiobiotin synthetase: SCATT_03620, SCATT_p04260.
- 3-Hydroxypimeloyl-CoA <=> 3-Oxopimeloyl-CoA. 3-Hydroxypimeloyl-CoA + NAD+ <=> 3-Oxopimeloyl-CoA + NADH + H+ (R05305, EC 1.1.1.35). Catalysed by 3-hydroxyacyl-CoA dehydrogenase / enoyl-CoA hydratase / 3-hydroxybutyryl-CoA epimerase: SCATT_50990.
- 3-Oxopimeloyl-CoA <=> Glutaryl-CoA. 3-Oxopimeloyl-CoA + CoA <=> Glutaryl-CoA + Acetyl-CoA (R05586, EC 2.3.1.16). Catalysed by acetyl-CoA acyltransferase: SCATT_14460, SCATT_56210, SCATT_46760.
- Biotin <=> Biotinyl-5'-AMP. ATP + Biotin <=> Diphosphate + Biotinyl-5'-AMP (R01074, EC 6.3.4.15). Catalysed by BirA family transcriptional regulator, biotin operon repressor / biotin---[acetyl-CoA-carboxylase] ligase: SCATT_38100.
- Biotinyl-5'-AMP <=> Holo-[carboxylase]. Biotinyl-5'-AMP + Apo-[carboxylase] <=> AMP + Holo-[carboxylase] (R05145, EC 6.3.4.15). Catalysed by BirA family transcriptional regulator, biotin operon repressor / biotin---[acetyl-CoA-carboxylase] ligase: SCATT_38100.
- Urea <=> HCO3-. Urea + 2 H2O <=> HCO3- + 2 Ammonia (R13420, EC 3.5.1.5). Catalysed by urease subunit alpha: SCATT_03510, SCATT_43460; urease subunit beta: SCATT_03520; urease subunit gamma: SCATT_03530; urease subunit gamma/beta: SCATT_43450.
- HCO3- <=> CO2. HCO3- + H+ <=> CO2 + H2O (R10092, EC 4.2.1.1). Catalysed by carbonic anhydrase: SCATT_01820, SCATT_12120.
- alpha-Maltose 1-phosphate <=> Amylose. alpha-Maltose 1-phosphate + Amylose(n) <=> Orthophosphate + Amylose(n+2) (R09994, EC 2.4.99.16). Catalysed by starch synthase (maltosyl-transferring): SCATT_42430.
- Starch <=> Dextrin. Starch <=> Dextrin + Maltose (R02112, EC 3.2.1.1). Catalysed by alpha-amylase: SCATT_02840; maltose alpha-D-glucosyltransferase / alpha-amylase: SCATT_00840, SCATT_42420.
- Maltodextrin <=> Maltose. Maltodextrin + H2O <=> Maltose (R11262, EC 3.2.1.1). Catalysed by alpha-amylase: SCATT_02840; maltose alpha-D-glucosyltransferase / alpha-amylase: SCATT_00840, SCATT_42420.
- Maltose <=> D-Glucose. Maltose + H2O <=> 2 D-Glucose (R00028, EC 3.2.1.20). Catalysed by alpha-glucosidase: SCATT_07320, SCATT_13350, SCATT_p01900, SCATT_p07140.
- Maltose <=> alpha,alpha-Trehalose (R01557, EC 5.4.99.16). Catalysed by maltose alpha-D-glucosyltransferase / alpha-amylase: SCATT_00840, SCATT_42420.
- Maltose <=> D-Glucose. Amylose + n D-Glucose <=> n Maltose (R05196, EC 2.4.1.25). Catalysed by 4-alpha-glucanotransferase: SCATT_17540.
- Maltose <=> alpha-Maltose 1-phosphate. ATP + Maltose <=> ADP + alpha-Maltose 1-phosphate (R09945, EC 2.7.1.175). Catalysed by maltokinase: SCATT_00830, SCATT_42410.
- 4a-Hydroxytetrahydrobiopterin <=> Dihydrobiopterin. 4a-Hydroxytetrahydrobiopterin <=> Dihydrobiopterin + H2O (R04734, EC 4.2.1.96). Catalysed by 4a-hydroxytetrahydrobiopterin dehydratase: SCATT_13650, SCATT_54640.
- Naringenin <=> Naringenin 7-O-beta-D-glucoside. Naringenin 7-O-beta-D-glucoside + H2O <=> Naringenin + beta-D-Glucose (R13081, EC 3.2.1.21). Catalysed by beta-glucosidase: SCATT_01040; beta-glucosidase: SCATT_00690, SCATT_47590.
- Tyramine <=> 4-Hydroxyphenylacetaldehyde. Tyramine + H2O + Oxygen <=> 4-Hydroxyphenylacetaldehyde + Ammonia + Hydrogen peroxide (R02382, EC 1.4.3.21, 1.4.3.4). Catalysed by monoamine oxidase: SCATT_p06130, SCATT_p08470; primary-amine oxidase: SCATT_50430.
- L-2,4-Diaminobutanoate <=> 1,3-Diaminopropane. L-2,4-Diaminobutanoate <=> 1,3-Diaminopropane + CO2 (R07650, EC 4.1.1.86). Catalysed by L-2,4-diaminobutyrate decarboxylase: SCATT_11410, SCATT_p05030.
- 1,3-Diaminopropane <=> 3-Aminopropanal. 1,3-Diaminopropane + Oxygen + H2O <=> 3-Aminopropanal + Ammonia + Hydrogen peroxide (R03139, EC 1.4.3.21). Catalysed by primary-amine oxidase: SCATT_50430.
- Ectoine <=> 5-Hydroxyectoine. Ectoine + 2-Oxoglutarate + Oxygen <=> 5-Hydroxyectoine + Succinate + CO2 (R08050, EC 1.14.11.55). Catalysed by ectoine hydroxylase: SCATT_10620.
- (S)-4-Hydroxymandelonitrile <=> Dhurrin. Dhurrin + H2O <=> (S)-4-Hydroxymandelonitrile + beta-D-Glucose (R10035, EC 3.2.1.21). Catalysed by beta-glucosidase: SCATT_01040; beta-glucosidase: SCATT_00690, SCATT_47590.
- Reduced FMN <=> Prenylated FMNH2. Dimethylallyl phosphate + Reduced FMN <=> Prenylated FMNH2 + Orthophosphate (R11225, EC 2.5.1.129). Catalysed by flavin prenyltransferase: SCATT_34370.
- L-Ribulose 5-phosphate <=> L-Ribulose. ATP + L-Ribulose <=> ADP + L-Ribulose 5-phosphate (R02439, EC 2.7.1.16). Catalysed by L-ribulokinase: SCATT_p05790.
- Formaldehyde <=> Formate. Formaldehyde + NAD+ + H2O <=> Formate + NADH + H+ (R00604, EC 1.2.1.46). Catalysed by glutathione-independent formaldehyde dehydrogenase: SCATT_02780.
- S-(Hydroxymethyl)glutathione <=> S-Formylglutathione. S-(Hydroxymethyl)glutathione + NAD+ <=> S-Formylglutathione + NADH + H+ (R06983, EC 1.1.1.284). Catalysed by S-(hydroxymethyl)glutathione dehydrogenase / alcohol dehydrogenase: SCATT_09170, SCATT_13950.
- D-Galacturonate <=> D-Galactaro-1,5-lactone. D-Galacturonate + NAD+ <=> D-Galactaro-1,5-lactone + NADH + H+ (R10841, EC 1.1.1.203). Catalysed by uronate dehydrogenase: SCATT_10700.
- Dopamine <=> 3,4-Dihydroxyphenylacetaldehyde. Dopamine + H2O + Oxygen <=> 3,4-Dihydroxyphenylacetaldehyde + Ammonia + Hydrogen peroxide (R04300, EC 1.4.3.21, 1.4.3.4). Catalysed by monoamine oxidase: SCATT_p06130, SCATT_p08470; primary-amine oxidase: SCATT_50430.
- 3-Methoxytyramine <=> 3-Methoxy-4-hydroxyphenylacetaldehyde. 3-Methoxytyramine + H2O + Oxygen <=> 3-Methoxy-4-hydroxyphenylacetaldehyde + Hydrogen peroxide + Ammonia (R04890, EC 1.4.3.4). Catalysed by monoamine oxidase: SCATT_p06130, SCATT_p08470.
- 5-Oxoproline <=> L-Glutamate. ATP + 5-Oxoproline + 2 H2O <=> ADP + Orthophosphate + L-Glutamate (R00251, EC 3.5.2.9). Catalysed by 5-oxoprolinase (ATP-hydrolysing): SCATT_07430; 5-oxoprolinase (ATP-hydrolysing) subunit A: SCATT_02240.
- Streptomycin 6-phosphate <=> Streptomycin. Streptomycin 6-phosphate + H2O <=> Streptomycin + Orthophosphate (R02228, EC 3.1.3.39). Catalysed by streptomycin-6-phosphatase: SCATT_57100.
- Propanoate <=> Propanoyl-CoA. ATP + Propanoate + CoA <=> ADP + Orthophosphate + Propanoyl-CoA (R00920, EC 6.2.1.13). Catalysed by acetate---CoA ligase (ADP-forming): SCATT_23500.
- Propanoate <=> Propanoyl-CoA. ATP + Propanoate + CoA <=> AMP + Diphosphate + Propanoyl-CoA (R00925, EC 6.2.1.1). Catalysed by acetyl-CoA synthetase: SCATT_28630, SCATT_47620.
- Propanoate <=> Propanoyl phosphate. ATP + Propanoate <=> ADP + Propanoyl phosphate (R01353, EC 2.7.2.1). Catalysed by acetate kinase: SCATT_42330.
- D-Tagatose 6-phosphate <=> D-Tagatose 1,6-bisphosphate. D-Tagatose 6-phosphate + ATP <=> D-Tagatose 1,6-bisphosphate + ADP (R03236, EC 2.7.1.11). Catalysed by ATP-dependent phosphofructokinase / diphosphate-dependent phosphofructokinase: SCATT_03410, SCATT_12470, SCATT_42340.
- myo-Inositol 4-phosphate <=> myo-Inositol. myo-Inositol 4-phosphate + H2O <=> myo-Inositol + Orthophosphate (R01186, EC 3.1.3.25). Catalysed by myo-inositol-1(or 4)-monophosphatase: SCATT_46220, SCATT_p08800.
- Glycerone <=> Glycerone phosphate. Phosphoenolpyruvate + Glycerone <=> Pyruvate + Glycerone phosphate (R01012, EC 2.7.1.121). Catalysed by phosphoenolpyruvate---glycerone phosphotransferase subunit DhaK: SCATT_07720, SCATT_p07940; phosphoenolpyruvate---glycerone phosphotransferase subunit DhaL: SCATT_07730, SCATT_p07930; phosphoenolpyruvate---glycerone phosphotransferase subunit DhaM: SCATT_07740.
- Agmatine <=> N-Carbamoylputrescine. Agmatine + H2O <=> N-Carbamoylputrescine + Ammonia (R01416, EC 3.5.3.12). Catalysed by agmatine deiminase: SCATT_43470.
- 4-Aminobutyraldehyde <=> 4-Aminobutanoate. 4-Aminobutyraldehyde + NADP+ + H2O <=> 4-Aminobutanoate + NADPH + H+ (R01986, EC 1.2.1.3). Catalysed by aldehyde dehydrogenase (NAD+): SCATT_09150, SCATT_14190, SCATT_37930, SCATT_54090, SCATT_p02470, SCATT_p10990.
- 4-Aminobutyraldehyde <=> 4-Aminobutanoate. 4-Aminobutyraldehyde + NAD+ + H2O <=> 4-Aminobutanoate + NADH + H+ (R02549, EC 1.2.1.3). Catalysed by aldehyde dehydrogenase (NAD+): SCATT_09150, SCATT_14190, SCATT_37930, SCATT_54090, SCATT_p02470, SCATT_p10990.
- N-Methylputrescine <=> 1-Methylpyrrolinium. N-Methylputrescine + Oxygen + H+ <=> 1-Methylpyrrolinium + Hydrogen peroxide + Ammonia (R04027, EC 1.4.3.21). Catalysed by primary-amine oxidase: SCATT_50430.
- Putrescine <=> 4-Aminobutyraldehyde. Putrescine + 2-Oxoglutarate <=> 4-Aminobutyraldehyde + L-Glutamate (R01155, EC 2.6.1.82). Catalysed by putrescine aminotransferase: SCATT_55890.
- L-Noradrenaline <=> 3,4-Dihydroxymandelaldehyde. L-Noradrenaline + H2O + Oxygen <=> 3,4-Dihydroxymandelaldehyde + Ammonia + Hydrogen peroxide (R02532, EC 1.4.3.4). Catalysed by monoamine oxidase: SCATT_p06130, SCATT_p08470.
- 3,4-Dihydroxymandelaldehyde <=> L-Adrenaline. L-Adrenaline + H2O + Oxygen <=> 3,4-Dihydroxymandelaldehyde + Methylamine + Hydrogen peroxide (R02919, EC 1.4.3.4). Catalysed by monoamine oxidase: SCATT_p06130, SCATT_p08470.
- L-Metanephrine <=> 3-Methoxy-4-hydroxyphenylglycolaldehyde. L-Metanephrine + H2O + Oxygen <=> 3-Methoxy-4-hydroxyphenylglycolaldehyde + Hydrogen peroxide + Methylamine (R04894, EC 1.4.3.4). Catalysed by monoamine oxidase: SCATT_p06130, SCATT_p08470.
- 3,4-Dihydroxymandelaldehyde <=> 3,4-Dihydroxyphenylethyleneglycol. 3,4-Dihydroxyphenylethyleneglycol + NAD+ <=> 3,4-Dihydroxymandelaldehyde + NADH + H+ (R04880, EC 1.1.1.1). Catalysed by S-(hydroxymethyl)glutathione dehydrogenase / alcohol dehydrogenase: SCATT_09170, SCATT_13950; alcohol dehydrogenase, propanol-preferring: SCATT_55310.
- L-Normetanephrine <=> 3-Methoxy-4-hydroxyphenylglycolaldehyde. L-Normetanephrine + H2O + Oxygen <=> 3-Methoxy-4-hydroxyphenylglycolaldehyde + Ammonia + Hydrogen peroxide (R04893, EC 1.4.3.4). Catalysed by monoamine oxidase: SCATT_p06130, SCATT_p08470.
- Creatinine <=> N-Methylhydantoin. Creatinine + H2O <=> N-Methylhydantoin + Ammonia (R02922, EC 3.5.4.21). Catalysed by cytosine/creatinine deaminase: SCATT_35400.
- L-Glutamate 5-semialdehyde <=> L-Glutamate. L-Glutamate 5-semialdehyde + NAD+ + H2O <=> L-Glutamate + NADH + H+ (R00245, EC 1.2.1.88). Catalysed by 1-pyrroline-5-carboxylate dehydrogenase: SCATT_43400.
- Parapyruvate <=> Pyruvate. Parapyruvate <=> 2 Pyruvate (R00008, EC 4.1.3.17). Catalysed by 4-hydroxy-4-methyl-2-oxoglutarate aldolase: SCATT_p09480.
- D-Galactose <=> D-Tagatose (R13545, EC 5.3.1.4). Catalysed by L-arabinose isomerase: SCATT_p05780.
- Arabinan <=> L-Arabinose. Arabinan + H2O <=> Arabinan + L-Arabinose (R01762, EC 3.2.1.55). Catalysed by non-reducing end alpha-L-arabinofuranosidase: SCATT_p16070.
- Raffinose <=> Sucrose. Raffinose + H2O <=> D-Galactose + Sucrose (R01103, EC 3.2.1.22). Catalysed by alpha-galactosidase: SCATT_p12960; alpha-galactosidase: SCATT_56350.
- Melibiose <=> D-Glucose. Melibiose + H2O <=> D-Galactose + D-Glucose (R01101, EC 3.2.1.22). Catalysed by alpha-galactosidase: SCATT_p12960; alpha-galactosidase: SCATT_56350.
- D-Gal alpha 1->6D-Gal alpha 1->6D-Glucose <=> D-Galactose. D-Gal alpha 1->6D-Gal alpha 1->6D-Glucose + H2O <=> D-Galactose + Melibiose (R05549, EC 3.2.1.22). Catalysed by alpha-galactosidase: SCATT_p12960; alpha-galactosidase: SCATT_56350.
- Raffinose <=> Stachyose. Stachyose + H2O <=> Raffinose + D-Galactose (R03634, EC 3.2.1.22). Catalysed by alpha-galactosidase: SCATT_p12960; alpha-galactosidase: SCATT_56350.
- sn-Glycerol 3-phosphate <=> Glycerol. sn-Glycerol 3-phosphate + H2O <=> Glycerol + Orthophosphate (R00841, EC 3.1.3.21). Catalysed by glycerol-1-phosphatase: SCATT_09820.
- sn-Glycerol 3-phosphate <=> Glycerone phosphate. sn-Glycerol 3-phosphate + NAD+ <=> Glycerone phosphate + NADH + H+ (R00842, EC 1.1.1.94). Catalysed by glycerol-3-phosphate dehydrogenase (NAD(P)+): SCATT_43820.
- sn-Glycerol 3-phosphate <=> Glycerone phosphate. sn-Glycerol 3-phosphate + NADP+ <=> Glycerone phosphate + NADPH + H+ (R00844, EC 1.1.1.94). Catalysed by glycerol-3-phosphate dehydrogenase (NAD(P)+): SCATT_43820.
- sn-Glycerol 3-phosphate <=> Glycerol. ATP + Glycerol <=> ADP + sn-Glycerol 3-phosphate (R00847, EC 2.7.1.30). Catalysed by glycerol kinase: SCATT_01090, SCATT_51450.
- sn-Glycerol 3-phosphate <=> Glycerone phosphate. sn-Glycerol 3-phosphate + FAD <=> Glycerone phosphate + FADH2 (R00848, EC 1.1.5.3). Catalysed by glycerol-3-phosphate dehydrogenase: SCATT_36580, SCATT_51440.
- N-Acetyl-D-glucosamine 6-phosphate <=> D-Glucosamine 6-phosphate. N-Acetyl-D-glucosamine 6-phosphate + H2O <=> D-Glucosamine 6-phosphate + Acetate (R02059, EC 3.5.1.25). Catalysed by N-acetylglucosamine-6-phosphate deacetylase: SCATT_24410.
- N-Acetyl-D-glucosamine 6-phosphate <=> N-Acetylmuramic acid 6-phosphate. (R)-Lactate + N-Acetyl-D-glucosamine 6-phosphate <=> N-Acetylmuramic acid 6-phosphate + H2O (R08555, EC 4.2.1.126). Catalysed by N-acetylmuramic acid 6-phosphate etherase: SCATT_24280.
- cis-4-Hydroxy-D-proline <=> 1-Pyrroline-4-hydroxy-2-carboxylate. cis-4-Hydroxy-D-proline + Oxygen <=> 1-Pyrroline-4-hydroxy-2-carboxylate + Hydrogen peroxide (R04221, EC 1.4.3.3). Catalysed by D-amino-acid oxidase: SCATT_28970, SCATT_41430, SCATT_p14710.
- 3-(Methylthio)propanoate <=> 1,2-Dihydroxy-5-(methylthio)pent-1-en-3-one. 1,2-Dihydroxy-5-(methylthio)pent-1-en-3-one + Oxygen <=> 3-(Methylthio)propanoate + Formate + CO (R07363, EC 1.13.11.53). Catalysed by 1,2-dihydroxy-3-keto-5-methylthiopentene dioxygenase: SCATT_32580.
- 1-Aminocyclopropane-1-carboxylate <=> 2-Oxobutanoate. 1-Aminocyclopropane-1-carboxylate + H2O <=> 2-Oxobutanoate + Ammonia (R00997, EC 3.5.99.7). Catalysed by 1-aminocyclopropane-1-carboxylate deaminase: SCATT_40970.
- Lactosylceramide <=> Globotriaosylceramide. H2O + Globotriaosylceramide <=> D-Galactose + Lactosylceramide (R05961, EC 3.2.1.22). Catalysed by alpha-galactosidase: SCATT_p12960; alpha-galactosidase: SCATT_56350.
- Globotriaosylceramide <=> Globoside. H2O + Globoside <=> N-Acetyl-D-galactosamine + Globotriaosylceramide (R05963, EC 3.2.1.52). Catalysed by hexosaminidase: SCATT_19580, SCATT_44950.
- GM3 <=> GM2. GM2 + H2O <=> GM3 + N-Acetyl-D-galactosamine (R06004, EC 3.2.1.52). Catalysed by hexosaminidase: SCATT_19580, SCATT_44950.
- CDP-diacylglycerol <=> Phosphatidylglycerophosphate. CDP-diacylglycerol + sn-Glycerol 3-phosphate <=> CMP + Phosphatidylglycerophosphate (R01801, EC 2.7.8.5). Catalysed by CDP-diacylglycerol---glycerol-3-phosphate 3-phosphatidyltransferase: SCATT_45200.
- CDP-diacylglycerol + Phosphatidylglycerol <=> Cardiolipin. Phosphatidylglycerol + CDP-diacylglycerol <=> Cardiolipin + CMP (R02030, EC 2.7.8.41). Catalysed by cardiolipin synthase (CMP-forming): SCATT_07250.
- D-Glucose 6-phosphate <=> D-Glucose. ATP + D-Glucose <=> ADP + D-Glucose 6-phosphate (R00299, EC 2.7.1.2). Catalysed by glucokinase: SCATT_08100, SCATT_12540, SCATT_24400, SCATT_47990, SCATT_p03160.
- D-Glucose 6-phosphate <=> D-Fructose 6-phosphate (R00771, EC 5.3.1.9). Catalysed by glucose-6-phosphate isomerase: SCATT_23160.
- D-Glucose 6-phosphate <=> 1D-myo-Inositol 3-phosphate (R07324, EC 5.5.1.4). Catalysed by myo-inositol-1-phosphate synthase: SCATT_31310.
- D-Ornithine <=> 5-Amino-2-oxopentanoic acid. D-Ornithine + H2O + Oxygen <=> 5-Amino-2-oxopentanoic acid + Ammonia + Hydrogen peroxide (R02457, EC 1.4.3.3). Catalysed by D-amino-acid oxidase: SCATT_28970, SCATT_41430, SCATT_p14710.
- D-Ornithine <=> D-Arginine. D-Arginine + H2O <=> D-Ornithine + Urea (R02458, EC 3.5.3.10). Catalysed by guanidinobutyrase / D-arginase: SCATT_18420.
- Lactosylceramide sulfate <=> Gangliotriaosylceramide-II3 sulfate. Gangliotriaosylceramide-II3 sulfate + H2O <=> Lactosylceramide sulfate + N-Acetyl-D-galactosamine (R12963, EC 3.2.1.52). Catalysed by hexosaminidase: SCATT_19580, SCATT_44950.
- Glutathione <=> Cys-Gly. Glutathione + H2O <=> Cys-Gly + L-Glutamate (R00494, EC 3.4.19.13). Catalysed by gamma-glutamyltranspeptidase / glutathione hydrolase: SCATT_48320, SCATT_48420.
- Cys-Gly <=> Glycine + L-Cysteine. Cys-Gly + H2O <=> L-Cysteine + Glycine (R00899, EC 3.4.11.1, 3.4.11.2). Catalysed by leucyl aminopeptidase: SCATT_13000; aminopeptidase N: SCATT_17500, SCATT_17520.
- Glutathione <=> (5-L-Glutamyl)-L-amino acid. Glutathione + L-Amino acid <=> Cys-Gly + (5-L-Glutamyl)-L-amino acid (R01262, EC 2.3.2.2). Catalysed by gamma-glutamyltranspeptidase / glutathione hydrolase: SCATT_48320, SCATT_48420.
- R-S-Glutathione <=> R-S-Cysteinylglycine. R-S-Glutathione + H2O <=> R-S-Cysteinylglycine + L-Glutamate (R03916, EC 2.3.2.2). Catalysed by gamma-glutamyltranspeptidase / glutathione hydrolase: SCATT_48320, SCATT_48420.
- R-S-Cysteinylglycine <=> S-Substituted L-cysteine. R-S-Cysteinylglycine + H2O <=> S-Substituted L-cysteine + Glycine (R04951, EC 3.4.11.1, 3.4.11.2). Catalysed by leucyl aminopeptidase: SCATT_13000; aminopeptidase N: SCATT_17500, SCATT_17520.
- Glutathione disulfide <=> Glutathione. Hydrogen peroxide + 2 Glutathione <=> Glutathione disulfide + 2 H2O (R00274, EC 1.11.1.9). Catalysed by glutathione peroxidase: SCATT_47870.
- L-Fuculose 1-phosphate <=> Glycerone phosphate. L-Fuculose 1-phosphate <=> Glycerone phosphate + (S)-Lactaldehyde (R02262, EC 4.1.2.17). Catalysed by L-fuculose-phosphate aldolase: SCATT_10350.
- Nitroalkane <=> Nitrite. Ethylnitronate + Oxygen + Reduced FMN <=> Acetaldehyde + Nitrite + FMN + H2O (R00025, EC 1.13.12.16). Catalysed by nitronate monooxygenase: SCATT_01890, SCATT_04800, SCATT_15990.
- Peptide <=> L-Proline. Peptide + H2O <=> L-Proline + Peptide (R00135, EC 3.4.11.5). Catalysed by proline iminopeptidase: SCATT_56410.
- 4-Carboxy-4-hydroxy-2-oxoadipate <=> Oxaloacetate. 4-Carboxy-4-hydroxy-2-oxoadipate <=> Oxaloacetate + Pyruvate (R00350, EC 4.1.3.17). Catalysed by 4-hydroxy-4-methyl-2-oxoglutarate aldolase: SCATT_p09480.
- 4-Hydroxy-2-oxoglutarate <=> Glyoxylate. 4-Hydroxy-2-oxoglutarate <=> Pyruvate + Glyoxylate (R00470, EC 4.1.3.42). Catalysed by 2-dehydro-3-deoxyphosphogluconate aldolase / (4S)-4-hydroxy-2-oxoglutarate aldolase: SCATT_13880, SCATT_47850.
- L-Asparagine <=> L-Aspartate. L-Asparagine + H2O <=> L-Aspartate + Ammonia (R00485, EC 3.5.1.1). Catalysed by L-asparaginase: SCATT_p05640.
- L-Asparagine <=> L-Aspartate. ATP + L-Aspartate + L-Glutamine + H2O <=> AMP + Diphosphate + L-Asparagine + L-Glutamate (R00578, EC 6.3.5.4). Catalysed by asparagine synthase (glutamine-hydrolysing): SCATT_00780, SCATT_26430, SCATT_42700.
- ITP <=> IMP. ITP + H2O <=> IMP + Diphosphate (R00720, EC 3.6.1.66). Catalysed by XTP/dITP diphosphohydrolase: SCATT_19260.
- ITP <=> IDP. ATP + IDP <=> ADP + ITP (R00722, EC 2.7.4.6). Catalysed by nucleoside-diphosphate kinase: SCATT_17280.
- Ethanol <=> Acetaldehyde. Ethanol + NADP+ <=> Acetaldehyde + NADPH + H+ (R00746, EC 1.1.1.2). Catalysed by alcohol dehydrogenase (NADP+): SCATT_p09500.
- Ethanol <=> Acetaldehyde. Ethanol + NAD+ <=> Acetaldehyde + NADH + H+ (R00754, EC 1.1.1.1). Catalysed by S-(hydroxymethyl)glutathione dehydrogenase / alcohol dehydrogenase: SCATT_09170, SCATT_13950; alcohol dehydrogenase, propanol-preferring: SCATT_55310.
- Dolichyl phosphate D-mannose <=> GDP-mannose + Dolichyl phosphate. GDP-mannose + Dolichyl phosphate <=> GDP + Dolichyl phosphate D-mannose (R01009, EC 2.4.1.83). Catalysed by dolichol-phosphate mannosyltransferase: SCATT_42280, SCATT_53940.
- D-Ribose <=> D-Ribose 5-phosphate. ATP + D-Ribose <=> ADP + D-Ribose 5-phosphate (R01051, EC 2.7.1.15). Catalysed by ribokinase: SCATT_18330, SCATT_p02200, SCATT_p17170.
- ADP-ribose <=> D-Ribose 5-phosphate. ADP-ribose + H2O <=> AMP + D-Ribose 5-phosphate (R01054, EC 3.6.1.13, 3.6.1.-). Catalysed by ADP-ribose diphosphatase: SCATT_22020, SCATT_p10130.
- Histamine <=> L-Histidine. L-Histidine <=> Histamine + CO2 (R01167, EC 4.1.1.22). Catalysed by histidine decarboxylase: SCATT_p16510.
- 5-Methylcytosine <=> Thymine. 5-Methylcytosine + H2O <=> Thymine + Ammonia (R01411, EC 3.5.4.1). Catalysed by cytosine/creatinine deaminase: SCATT_35400.
